Lactobacillus paracasei subsp. paracasei Lpp229 (Tjmoutinho/Lactobacillus): Anthocyanin biosynthesis
Organism: Lacticaseibacillus paracasei subsp. paracasei Lpp229
6 reactions and 1 gene.
The model file names no subsystems; reactions are grouped by the subsystem or pathway that their identifiers have in BiGG, VMH, KEGG or MetaCyc, so a group may be only a fragment of its pathway.

- 4-Coumaroyl-CoA + Pelargonin ⇌ CoA + Pelargonidin 3-O-beta-D-glucoside 5-O-(6-coumaroyl-beta-D-glucoside) in the cytosol. hydroxycinnamoyl-CoA:anthocyanidin 3,5-diglucoside 5-O-glucoside-6'''-O-hydroxycinnamoyltransferase (EC 2.3.1.153), encoded by 1256197_._3_._peg_._456.
- Caffeoyl-CoA + Cyanin ⇌ CoA + Cyanidin 3-glucoside 5-caffeoylglucoside in the cytosol. hydroxycinnamoyl-CoA:anthocyanidin 3,5-diglucoside 5-O-glucoside-6'''-O-hydroxycinnamoyltransferase (EC 2.3.1.153), encoded by 1256197_._3_._peg_._456.
- Caffeoyl-CoA + Delphin ⇌ CoA + Delphinidin 3-glucoside 5-caffoyl-glucoside in the cytosol. hydroxycinnamoyl-CoA:anthocyanidin 3,5-diglucoside 5-O-glucoside-6'''-O-hydroxycinnamoyltransferase (EC 2.3.1.153), encoded by 1256197_._3_._peg_._456.
- 4-Coumaroyl-CoA + Delphin ⇌ CoA + Delphinidin 3-O-beta-D-glucoside 5-O-(6-coumaroyl-beta-D-glucoside) in the cytosol. hydroxycinnamoyl-CoA:anthocyanidin 3,5-diglucoside 5-O-glucoside-6'''-O-hydroxycinnamoyltransferase (EC 2.3.1.153), encoded by 1256197_._3_._peg_._456.
- Caffeoyl-CoA + Pelargonin ⇌ CoA + Pelargonidin 3-glucoside 5-caffeoylglucoside in the cytosol. hydroxycinnamoyl-CoA:anthocyanidin 3,5-diglucoside 5-O-glucoside-6'''-O-hydroxycinnamoyltransferase (EC 2.3.1.153), encoded by 1256197_._3_._peg_._456.
- 4-Coumaroyl-CoA + Cyanin ⇌ CoA + Cyanidin 3-O-beta-D-glucoside 5-O-(6-coumaroyl-beta-D-glucoside) in the cytosol. hydroxycinnamoyl-CoA:anthocyanidin 3,5-diglucoside 5-O-glucoside-6'''-O-hydroxycinnamoyltransferase (EC 2.3.1.153), encoded by 1256197_._3_._peg_._456.